Pathway: Nucleotide metabolism - Aspergillus puulaauensis
KEGG pathway apuu01232
Organism: Aspergillus puulaauensis (Eukaryotes > Fungi > Ascomycetes > Eurotiomycetes)
The steps and any description are KEGG's general ones. This genome's genes are matched to them by orthology.
Class: Pathway map

## Deoxyribonucleotide biosynthesis, ADP/GDP/CDP/UDP => dATP/dGTP/dCTP/dUTP (module M00053, complete in this genome)
Step 1: ADP => dADP. dADP + Thioredoxin disulfide + H2O <=> Thioredoxin + ADP (R02017, EC 1.17.4.1). Catalysed by ribonucleoside-diphosphate reductase subunit M1: RNR1 (APUU_70566A); ribonucleoside-diphosphate reductase subunit M2: RNR2 (APUU_12097A).
Step 2: dADP <=> dATP. ATP + dADP <=> ADP + dATP (R01137, EC 2.7.4.6). Catalysed by nucleoside-diphosphate kinase: NDK1 (APUU_60643S).
Step 3: New starting compound: GDP => dGDP. dGDP + Thioredoxin disulfide + H2O <=> GDP + Thioredoxin (R02019, EC 1.17.4.1). Catalysed by ribonucleoside-diphosphate reductase subunit M1: RNR1; ribonucleoside-diphosphate reductase subunit M2: RNR2.
Step 4: dGDP <=> dGTP. ATP + dGDP <=> ADP + dGTP (R01857, EC 2.7.4.6). Catalysed by nucleoside-diphosphate kinase: NDK1.
Step 5: New starting compound: CDP => dCDP. dCDP + Thioredoxin disulfide + H2O <=> Thioredoxin + CDP (R02024, EC 1.17.4.1). Catalysed by ribonucleoside-diphosphate reductase subunit M1: RNR1; ribonucleoside-diphosphate reductase subunit M2: RNR2.
Step 6: dCDP <=> dCTP. ATP + dCDP <=> ADP + dCTP (R02326, EC 2.7.4.6). Catalysed by nucleoside-diphosphate kinase: NDK1.
Step 7: New starting compound: UDP <=> dUDP. dUDP + Thioredoxin disulfide + H2O <=> Thioredoxin + UDP (R02018, EC 1.17.4.1). Catalysed by ribonucleoside-diphosphate reductase subunit M1: RNR1; ribonucleoside-diphosphate reductase subunit M2: RNR2.
Step 8: dUDP <=> dUTP. ATP + dUDP <=> ADP + dUTP (R02331, EC 2.7.4.6). Catalysed by nucleoside-diphosphate kinase: NDK1.

## Adenine ribonucleotide degradation, AMP => Urate (module M00958, complete in this genome)
Step 1: AMP => IMP. AMP + H2O <=> IMP + Ammonia (R00181, EC 3.5.4.6). Catalysed by AMP deaminase: AMD1 (APUU_21834A).
Step 2: IMP => Inosine. IMP + H2O <=> Inosine + Orthophosphate (R01126, EC 3.1.3.99, 3.1.3.-). Catalysed by IMP and pyridine-specific 5'-nucleotidase: ISN1 (APUU_80935A).
Step 3: From the substrate of step 1: AMP => Adenosine. Reaction R00183. No gene is listed for this step.
Step 4: Adenosine => Inosine. Adenosine + H2O <=> Inosine + Ammonia (R01560, EC 3.5.4.4). Catalysed by adenosine deaminase CECR1: APUU_30302A, APUU_40827A.
Step 5: Inosine <=> Hypoxanthine. Inosine + Orthophosphate <=> Hypoxanthine + alpha-D-Ribose 1-phosphate (R01863, EC 2.4.2.1). Catalysed by purine-nucleoside phosphorylase: APUU_10798A.
Step 6: Hypoxanthine => Xanthine. Hypoxanthine + NAD+ + H2O <=> Xanthine + NADH + H+ (R01768, EC 1.17.1.4). Catalysed by xanthine dehydrogenase/oxidase: APUU_31650S, APUU_40979S. Alternatively: Hypoxanthine + Oxygen + H2O <=> Xanthine + Hydrogen peroxide (R01769, EC 1.17.3.2). Catalysed by xanthine dehydrogenase/oxidase: APUU_31650S, APUU_40979S.
Step 7: Xanthine => Urate. Xanthine + NAD+ + H2O <=> Urate + NADH + H+ (R02103, EC 1.17.1.4). Catalysed by xanthine dehydrogenase/oxidase: APUU_31650S, APUU_40979S. Alternatively: Xanthine + H2O + Oxygen <=> Urate + Hydrogen peroxide (R02107, EC 1.17.3.2). Catalysed by xanthine dehydrogenase/oxidase: APUU_31650S, APUU_40979S.

## Adenine ribonucleotide biosynthesis, IMP => ADP,ATP (module M00049, complete in this genome)
Step 1: IMP => N6-(1,2-Dicarboxyethyl)-AMP. GTP + IMP + L-Aspartate <=> GDP + Orthophosphate + N6-(1,2-Dicarboxyethyl)-AMP (R01135, EC 6.3.4.4). Catalysed by adenylosuccinate synthase: APUU_50915A.
Step 2: N6-(1,2-Dicarboxyethyl)-AMP => AMP. N6-(1,2-Dicarboxyethyl)-AMP <=> Fumarate + AMP (R01083, EC 4.3.2.2). Catalysed by adenylosuccinate lyase: ADE13 (APUU_51147A).
Step 3: AMP <=> ADP. ATP + AMP <=> 2 ADP (R00127, EC 2.7.4.3). Catalysed by adenylate kinase: ADK1 (APUU_41240A); adenylate kinase: FAP7 (APUU_70442S). Alternatively: Nucleoside triphosphate + AMP <=> NDP + ADP (R00333, EC 2.7.4.10). Catalysed by nucleoside-triphosphate--adenylate kinase: APUU_11868S.
Step 4: ADP <=> ATP. ATP + NDP <=> ADP + Nucleoside triphosphate (R00331, EC 2.7.4.6). Catalysed by nucleoside-diphosphate kinase: NDK1.

## Guanine ribonucleotide biosynthesis, IMP => GDP,GTP (module M00050, complete in this genome)
Step 1: IMP => Xanthosine 5'-phosphate. IMP + NAD+ + H2O <=> Xanthosine 5'-phosphate + NADH + H+ (R01130, EC 1.1.1.205). Catalysed by IMP dehydrogenase: APUU_40574A.
Step 2: Xanthosine 5'-phosphate => GMP. ATP + Xanthosine 5'-phosphate + Ammonia <=> AMP + Diphosphate + GMP (R01230, EC 6.3.5.2). Catalysed by GMP synthase (glutamine-hydrolysing): GUA1 (APUU_40922A). Alternatively: ATP + Xanthosine 5'-phosphate + L-Glutamine + H2O <=> AMP + Diphosphate + GMP + L-Glutamate (R01231, EC 6.3.5.2). Catalysed by GMP synthase (glutamine-hydrolysing): GUA1.
Step 3: GMP <=> GDP. ATP + GMP <=> ADP + GDP (R00332, EC 2.7.4.8). Catalysed by guanylate kinase: APUU_40209A, GUK1 (APUU_50306S).
Step 4: GDP <=> GTP. ATP + GDP <=> ADP + GTP (R00330, EC 2.7.4.6). Catalysed by nucleoside-diphosphate kinase: NDK1.

## Pyrimidine ribonucleotide biosynthesis, UMP => UDP/UTP,CDP/CTP (module M00052, complete in this genome)
Step 1: UMP <=> UDP. ATP + UMP <=> ADP + UDP (R00158, EC 2.7.4.14). Catalysed by UMP-CMP kinase: APUU_60507S.
Step 2: UDP <=> UTP. ATP + UDP <=> ADP + UTP (R00156, EC 2.7.4.6). Catalysed by nucleoside-diphosphate kinase: NDK1.
Step 3: UTP => CTP. ATP + UTP + Ammonia <=> ADP + Orthophosphate + CTP (R00571, EC 6.3.4.2). Catalysed by CTP synthase: URA7_1 (APUU_11560A). Alternatively: ATP + UTP + L-Glutamine + H2O <=> ADP + Orthophosphate + CTP + L-Glutamate (R00573, EC 6.3.4.2). Catalysed by CTP synthase: URA7_1.
Step 4: CTP <=> CDP. ATP + CDP <=> ADP + CTP (R00570, EC 2.7.4.6). Catalysed by nucleoside-diphosphate kinase: NDK1.

## Pyrimidine deoxyribonucleotide biosynthesis, UDP => dTTP (module M00938, partly present)
Step 1: UDP <=> dUDP. Reaction R02018 (RNR1, RNR2), as in step 7 of module M00053.
Step 2: dUDP <=> dUTP. Reaction R02331 (NDK1), as in step 8 of module M00053.
Step 3: dUTP => dUMP. Reaction R02100. No gene is listed for this step.
Step 4: dUMP => dTMP. dUMP + 5,10-Methylenetetrahydrofolate <=> Dihydrofolate + dTMP (R02101, EC 2.1.1.45). Catalysed by thymidylate synthase: TMP1 (APUU_80692S).
Step 5: dTMP => dTDP. ATP + dTMP <=> ADP + dTDP (R02094, EC 2.7.4.9). Catalysed by dTMP kinase: CDC8 (APUU_60647S).
Step 6: dTDP <=> dTTP. ATP + dTDP <=> ADP + dTTP (R02093, EC 2.7.4.6). Catalysed by nucleoside-diphosphate kinase: NDK1.

## Guanine ribonucleotide degradation, GMP => Urate (module M00959, partly present)
Step 1: GMP => Guanosine. Reaction R01227. No gene is listed for this step.
Step 2: Guanosine <=> Guanine. Guanosine + Orthophosphate <=> Guanine + alpha-D-Ribose 1-phosphate (R02147, EC 2.4.2.1). Catalysed by purine-nucleoside phosphorylase: APUU_10798A.
Step 3: Guanine => Xanthine. Guanine + H2O <=> Xanthine + Ammonia (R01676, EC 3.5.4.3). Catalysed by guanine deaminase: APUU_70034A, APUU_70110A.
Step 4: Xanthine => Urate. Reaction R02103 (APUU_31650S, APUU_40979S), as in step 7 of module M00958. Alternatively: Reaction R02107 (APUU_31650S, APUU_40979S), as in step 7 of module M00958.

## Further reactions
ADP => AMP. ADP + H2O <=> AMP + Orthophosphate (R00122, EC 3.6.1.5). Catalysed by Golgi apyrase: YND1 (APUU_11932A).
Adenine <=> AMP. AMP + Diphosphate <=> Adenine + 5-Phospho-alpha-D-ribose 1-diphosphate (R00190, EC 2.4.2.7). Catalysed by adenine phosphoribosyltransferase: APT1 (APUU_31543S).
Adenine => Hypoxanthine. Adenine + H2O <=> Hypoxanthine + Ammonia (R01244, EC 3.5.4.2). Catalysed by adenine deaminase: AAH1 (APUU_11169A).
GDP => GMP. GDP + H2O <=> GMP + Orthophosphate (R00328, EC 3.6.1.5). Catalysed by Golgi apyrase: YND1.
dGMP => Deoxyguanosine. dGMP + H2O <=> Deoxyguanosine + Orthophosphate (R01968, EC 3.1.3.89). Catalysed by 5'-deoxynucleotidase: APUU_50161S, APUU_51121S.
Deoxyguanosine <=> Guanine. Deoxyguanosine + Orthophosphate <=> Guanine + 2-Deoxy-D-ribose 1-phosphate (R01969, EC 2.4.2.1). Catalysed by purine-nucleoside phosphorylase: APUU_10798A.
dGMP <=> dGDP. ATP + dGMP <=> ADP + dGDP (R02090, EC 2.7.4.8). Catalysed by guanylate kinase: APUU_40209A, GUK1.
CDP => CMP. CDP + H2O <=> CMP + Orthophosphate (R00514, EC 3.6.1.5). Catalysed by Golgi apyrase: YND1.
Cytosine => Uracil. Cytosine + H2O <=> Uracil + Ammonia (R00974, EC 3.5.4.1). Catalysed by cytosine/creatinine deaminase: FCY1 (APUU_71056A).
Uracil => UMP. UMP + Diphosphate <=> Uracil + 5-Phospho-alpha-D-ribose 1-diphosphate (R00966, EC 2.4.2.9). Catalysed by uracil phosphoribosyltransferase: APUU_20428S, FUR1_1 (APUU_50048S), APUU_50050S, FUR1_2 (APUU_70452S).
Uridine => UMP. ATP + Uridine <=> ADP + UMP (R00964, EC 2.7.1.48). Catalysed by uridine kinase: URK1 (APUU_80538A).
Uridine => UMP. GTP + Uridine <=> GDP + UMP (R00968, EC 2.7.1.48). Catalysed by uridine kinase: URK1.
Uridine => Uracil. Uridine + H2O <=> Uracil + D-Ribose (R01080, EC 3.2.2.3). Catalysed by uridine nucleosidase: URH1_1 (APUU_10260S), URH1_2 (APUU_40272S).
Cytidine => CMP. ATP + Cytidine <=> ADP + CMP (R00513, EC 2.7.1.48). Catalysed by uridine kinase: URK1.
CMP <=> CDP. ATP + CMP <=> ADP + CDP (R00512, EC 2.7.4.14). Catalysed by UMP-CMP kinase: APUU_60507S.
Cytidine => CMP. GTP + Cytidine <=> GDP + CMP (R00517, EC 2.7.1.48). Catalysed by uridine kinase: URK1.
Cytidine => Uridine. Cytidine + H2O <=> Uridine + Ammonia (R01878, EC 3.5.4.5). Catalysed by cytidine deaminase: APUU_21845A.
dCMP => dUMP. dCMP + H2O <=> dUMP + Ammonia (R01663, EC 3.5.4.12). Catalysed by dCMP deaminase: DCD1 (APUU_80621A).
dUMP => dUDP. ATP + dUMP <=> ADP + dUDP (R02098, EC 2.7.4.9). Catalysed by dTMP kinase: CDC8.
dUMP => Deoxyuridine. dUMP + H2O <=> Deoxyuridine + Orthophosphate (R02102, EC 3.1.3.89). Catalysed by 5'-deoxynucleotidase: APUU_50161S, APUU_51121S.
dCMP => Deoxycytidine. dCMP + H2O <=> Deoxycytidine + Orthophosphate (R01664, EC 3.1.3.89). Catalysed by 5'-deoxynucleotidase: APUU_50161S, APUU_51121S.
dCMP <=> dCDP. ATP + dCMP <=> ADP + dCDP (R01665, EC 2.7.4.14). Catalysed by UMP-CMP kinase: APUU_60507S.
Deoxycytidine => Deoxyuridine. Deoxycytidine + H2O <=> Deoxyuridine + Ammonia (R02485, EC 3.5.4.5). Catalysed by cytidine deaminase: APUU_21845A.
dTMP => Thymidine. dTMP + H2O <=> Thymidine + Orthophosphate (R01569, EC 3.1.3.89). Catalysed by 5'-deoxynucleotidase: APUU_50161S, APUU_51121S.
dTDP => dTMP. dTDP + H2O <=> dTMP + Orthophosphate (R02092, EC 3.6.1.5). Catalysed by Golgi apyrase: YND1.
dTTP => dTDP. dTTP + H2O <=> dTDP + Orthophosphate (R02095, EC 3.6.1.5). Catalysed by Golgi apyrase: YND1.
Adenosine <=> AMP. ATP + Adenosine <=> ADP + AMP (R00185, EC 2.7.1.20). Catalysed by adenosine kinase: ADO1 (APUU_20602A).
Adenosine <=> Adenine. Adenosine + Orthophosphate <=> Adenine + alpha-D-Ribose 1-phosphate (R01561, EC 2.4.2.1). Catalysed by purine-nucleoside phosphorylase: APUU_10798A.
Xanthosine <=> Xanthine. Xanthosine + Orthophosphate <=> Xanthine + alpha-D-Ribose 1-phosphate (R02297, EC 2.4.2.1). Catalysed by purine-nucleoside phosphorylase: APUU_10798A.
ATP => ADP. ATP + H2O <=> ADP + Orthophosphate (R00086, EC 3.6.1.5). Catalysed by Golgi apyrase: YND1.
GTP => GDP. GTP + H2O <=> GDP + Orthophosphate (R00335, EC 3.6.1.5). Catalysed by Golgi apyrase: YND1.
UTP => UDP. UTP + H2O <=> UDP + Orthophosphate (R00159, EC 3.6.1.5). Catalysed by Golgi apyrase: YND1.
CTP => CDP. CTP + H2O <=> CDP + Orthophosphate (R00569, EC 3.6.1.5). Catalysed by Golgi apyrase: YND1.
XTP => Xanthosine 5'-phosphate. XTP + H2O <=> Xanthosine 5'-phosphate + Diphosphate (R02720, EC 3.6.1.66). Catalysed by XTP/dITP diphosphohydrolase: HAM1 (APUU_70443A).
dIDP <=> dITP. ATP + dIDP <=> ADP + dITP (R03530, EC 2.7.4.6). Catalysed by nucleoside-diphosphate kinase: NDK1.
dITP => 2'-Deoxyinosine 5'-phosphate. dITP + H2O <=> 2'-Deoxyinosine 5'-phosphate + Diphosphate (R03531, EC 3.6.1.66). Catalysed by XTP/dITP diphosphohydrolase: HAM1.
2'-Deoxyinosine 5'-phosphate => Deoxyinosine. 2'-Deoxyinosine 5'-phosphate + H2O <=> Deoxyinosine + Orthophosphate (R12958, EC 3.1.3.89). Catalysed by 5'-deoxynucleotidase: APUU_50161S, APUU_51121S.
Deoxyinosine <=> Hypoxanthine. Deoxyinosine + Orthophosphate <=> Hypoxanthine + 2-Deoxy-D-ribose 1-phosphate (R02748, EC 2.4.2.1). Catalysed by purine-nucleoside phosphorylase: APUU_10798A.
ITP => IDP. ITP + H2O <=> IDP + Orthophosphate (R00719, EC 3.6.1.5). Catalysed by Golgi apyrase: YND1.
IDP <=> ITP. ATP + IDP <=> ADP + ITP (R00722, EC 2.7.4.6). Catalysed by nucleoside-diphosphate kinase: NDK1.
IDP => IMP. IDP + H2O <=> IMP + Orthophosphate (R00961, EC 3.6.1.5). Catalysed by Golgi apyrase: YND1.
dAMP <=> dADP. ATP + dAMP <=> ADP + dADP (R01547, EC 2.7.4.3). Catalysed by adenylate kinase: ADK1; adenylate kinase: FAP7.
dAMP => Deoxyadenosine. dAMP + H2O <=> Deoxyadenosine + Orthophosphate (R02088, EC 3.1.3.89). Catalysed by 5'-deoxynucleotidase: APUU_50161S, APUU_51121S.
Deoxyadenosine => Deoxyinosine. Deoxyadenosine + H2O <=> Deoxyinosine + Ammonia (R02556, EC 3.5.4.4). Catalysed by adenosine deaminase CECR1: APUU_30302A, APUU_40827A.
Deoxyadenosine <=> Adenine. Deoxyadenosine + Orthophosphate <=> Adenine + 2-Deoxy-D-ribose 1-phosphate (R02557, EC 2.4.2.1). Catalysed by purine-nucleoside phosphorylase: APUU_10798A.

## Modules complete in this genome
Adenine ribonucleotide biosynthesis, IMP => ADP,ATP (M00049)
Guanine ribonucleotide biosynthesis, IMP => GDP,GTP (M00050)
Pyrimidine ribonucleotide biosynthesis, UMP => UDP/UTP,CDP/CTP (M00052)
Deoxyribonucleotide biosynthesis, ADP/GDP/CDP/UDP => dATP/dGTP/dCTP/dUTP (M00053)
Adenine ribonucleotide degradation, AMP => Urate (M00958)
